One subsystem of EMBL GEMs Megasphaera elsdenii 14 14, a genome-scale metabolic model of Megasphaera elsdenii 14 14: 9 reactions and 9 genes.
The model file names no subsystems; reactions are grouped by the subsystem or pathway that their identifiers have in BiGG, VMH, KEGG or MetaCyc, so a group may be only a fragment of its pathway.

1. 6-phosphogluconate dehydratase, EC 4.2.1.12
   6-Phospho-D-gluconate -> 2-Dehydro-3-deoxy-D-gluconate 6-phosphate + H2O  (cytosol)
   Genes: WP_054336712.1

2. 2-dehydro-3-deoxy-phosphogluconate aldolase, EC 4.1.2.55
   2-Dehydro-3-deoxy-D-gluconate 6-phosphate -> Glyceraldehyde 3-phosphate + Pyruvate  (cytosol)
   Genes: WP_054336078.1

3. Transketolase, EC 2.2.1.1
   Alpha-D-Ribose 5-phosphate + D-Xylulose 5-phosphate <-> Glyceraldehyde 3-phosphate + Sedoheptulose 7-phosphate  (cytosol)
   Genes: WP_054336237.1 or (WP_054336518.1 and WP_054336519.1)

4. Transketolase, EC 2.2.1.1
   D-Erythrose 4-phosphate + D-Xylulose 5-phosphate <-> D-Fructose 6-phosphate + Glyceraldehyde 3-phosphate  (cytosol)
   Genes: WP_054336237.1 or (WP_054336518.1 and WP_054336519.1)

5. Phosphofructokinase (s7p), EC 2.7.1.11
   ATP + Sedoheptulose 7-phosphate -> ADP + H+ + Sedoheptulose 1,7-bisphosphate  (cytosol)
   Genes: WP_036204186.1

6. Sedoheptulose 1,7-bisphosphate D-glyceraldehyde-3-phosphate-lyase, EC 4.1.2.13
   Sedoheptulose 1,7-bisphosphate <-> Dihydroxyacetone phosphate + D-Erythrose 4-phosphate  (cytosol)

7. Phosphogluconate dehydrogenase, EC 1.1.1.44
   6-Phospho-D-gluconate + NADP+ -> CO2 + NADPH + D-Ribulose 5-phosphate  (cytosol)
   Genes: WP_054336505.1

8. Ribulose 5-phosphate 3-epimerase, EC 5.1.3.1
   D-Ribulose 5-phosphate <-> D-Xylulose 5-phosphate  (cytosol)
   Genes: WP_014016700.1

9. Ribose-5-phosphate isomerase, EC 5.3.1.6
   Alpha-D-Ribose 5-phosphate <-> D-Ribulose 5-phosphate  (cytosol)
   Genes: WP_014017127.1

Genes: WP_054336078.1, WP_054336712.1, WP_054336505.1, WP_036204186.1, WP_014016700.1, WP_014017127.1, WP_054336237.1, WP_054336518.1, WP_054336519.1

Subsystem: Pentose phosphate pathway